Thiamine metabolism in Dorea sp. 5-2
Subsystem of 1235798.0 (lanl/friendlyNets), a genome-scale metabolic model of Dorea sp. 5-2. It holds 10 reactions and 12 genes.
The model file names no subsystems; reactions are grouped by the subsystem or pathway that their identifiers have in BiGG, VMH, KEGG or MetaCyc, so a group may be only a fragment of its pathway.

- ATP + Thiamin → TPP + AMP + H+ in the cytosol. ATP:thiamine diphosphotransferase (EC 2.7.6.2), encoded by EOS78711.1.
- H2O + Thiamin → 4-Methyl-5--2-hydroxyethyl-thiazole + H+ + Toxopyrimidine in the cytosol. Thiamin hydrolase (EC 3.5.99.2), encoded by EOS76956.1.
- Toxopyrimidine + ATP → 4-Amino-5-phosphomethyl-2-methylpyrimidine + ADP + H+ in the cytosol. ATP:4-amino-5-hydroxymethyl-2-methylpyrimidine 5-phosphotransferase (EC 2.7.1.49), encoded by EOS80688.1 or EOS76957.1.
- ATP + H+ + 4-Amino-5-phosphomethyl-2-methylpyrimidine → ADP + 4-Amino-2-methyl-5-diphosphomethylpyrimidine in the cytosol. ATP:4-amino-2-methyl-5-phosphomethylpyrimidine phosphotransferase (EC 2.7.4.7), encoded by EOS80688.1 or EOS76957.1.
- 4-Methyl-5--2-phosphoethyl-thiazole + 4-Amino-2-methyl-5-diphosphomethylpyrimidine → Thiamine phosphate + PPi in the cytosol. 2-methyl-4-amino-5-hydroxymethylpyrimidine-diphosphate:4-methyl-5-(2-phosphoethyl)-thiazole 2-methyl-4-aminopyridine-5-methenyltransferase (EC 2.5.1.3), encoded by EOS75241.1 or EOS76959.1 or EOS80687.1.
- ATP + H+ + Thiamine phosphate → ADP + TPP in the cytosol. ATP:thiamin-phosphate phosphotransferase (EC 2.7.4.16), encoded by EOS73077.1.
- 2-(2-Carboxy-4-methylthiazol-5-yl)ethyl phosphate + 2 H+ + 4-Amino-2-methyl-5-diphosphomethylpyrimidine → CO2 + PPi + Thiamine phosphate in the cytosol. thiamine-phosphate diphosphorylase (EC 2.5.1.3), encoded by EOS75241.1 or EOS76959.1 or EOS80687.1.
- S-Adenosyl-L-methionine + AIR ⇌ CO + 5'-Deoxyadenosine + Formate + L-Methionine + H+ + 4-Amino-5-phosphomethyl-2-methylpyrimidine in the cytosol. thiC (gene name) (EC 4.1.99.17), encoded by EOS75243.1.
- ATP + 4-Methyl-5--2-hydroxyethyl-thiazole → ADP + H+ + 4-Methyl-5--2-phosphoethyl-thiazole in the cytosol. ATP:4-methyl-5-(2-hydroxyethyl)-thiazole 2-phosphotransferase (EC 2.7.1.50), encoded by EOS80686.1 or EOS76960.1.
- Pyruvate + H+ + Glyceraldehyde3-phosphate → CO2 + 1-deoxy-D-xylulose5-phosphate in the cytosol. 1-Deoxy-D-xylulose-5-phosphate pyruvate-lyase (carboxylating) (EC 2.2.1.7), encoded by EOS79692.1.

Genes: EOS75241.1, EOS76959.1, EOS80687.1, EOS80688.1, EOS76957.1, EOS78711.1, EOS76956.1, EOS79692.1, EOS80686.1, EOS76960.1, EOS73077.1, EOS75243.1